blankName (saracardoso/Metabolic_Models): Protein assembly
Organism: Homo sapiens
24 reactions and 13 genes.

reaction | equation | compartment | EC | gene rule | PMID
MAR05151 | 1827 ATP + 13 glycyl-tRNA(gly) + 1828 H2O + 63 L-alanyl-tRNA(ala) + 27 L-arginyl-tRNA(arg) + 17 L-asparaginyl-tRNA(asn) + 36 L-aspartyl-tRNA(asp) + 35 L-cysteinyl-tRNA(cys) + 20 L-glutaminyl-tRNA(gln) + 62 L-glutamyl-tRNA(glu) + 16 L-histidyl-tRNA(his) + 9 L-isoleucyl-tRNA(ile) + 64 L-leucyl-tRNA(leu) + 60 L-lysyl-tRNA(lys) + 7 L-methionyl-tRNA(met) + 35 L-phenylalanyl-tRNA(phe) + 24 L-prolyl-tRNA(pro) + 28 L-seryl-tRNA(ser) + 29 L-threonyl-tRNA(thr) + 2 L-tryptophanyl-tRNA(trp) + 19 L-tyrosyl-tRNA(tyr) + 43 L-valyl-tRNA(val) => 1827 ADP + albumin + 2425 H+ + 1827 Pi + 63 tRNA(ala) + 27 tRNA(arg) + 17 tRNA(asn) + 36 tRNA(asp) + 35 tRNA(cys) + 20 tRNA(gln) + 62 tRNA(glu) + 13 tRNA(gly) + 16 tRNA(his) + 9 tRNA(ile) + 64 tRNA(leu) + 60 tRNA(lys) + 7 tRNA(met) + 35 tRNA(phe) + 24 tRNA(pro) + 28 tRNA(ser) + 29 tRNA(thr) + 2 tRNA(trp) + 19 tRNA(tyr) + 43 tRNA(val) | cytosol | - | ALB | - Closed in the default model.
MAR05152 | 1269 ATP + 16 glycyl-tRNA(gly) + 1270 H2O + 34 L-alanyl-tRNA(ala) + 16 L-arginyl-tRNA(arg) + 19 L-asparaginyl-tRNA(asn) + 25 L-aspartyl-tRNA(asp) + 3 L-cysteinyl-tRNA(cys) + 17 L-glutaminyl-tRNA(gln) + 29 L-glutamyl-tRNA(glu) + 9 L-histidyl-tRNA(his) + 20 L-isoleucyl-tRNA(ile) + 59 L-leucyl-tRNA(leu) + 26 L-lysyl-tRNA(lys) + 14 L-methionyl-tRNA(met) + 25 L-phenylalanyl-tRNA(phe) + 16 L-prolyl-tRNA(pro) + 30 L-seryl-tRNA(ser) + 29 L-threonyl-tRNA(thr) + 3 L-tryptophanyl-tRNA(trp) + 9 L-tyrosyl-tRNA(tyr) + 24 L-valyl-tRNA(val) => 1269 ADP + antichymotrypsin + 1680 H+ + 1269 Pi + 34 tRNA(ala) + 16 tRNA(arg) + 19 tRNA(asn) + 25 tRNA(asp) + 3 tRNA(cys) + 17 tRNA(gln) + 29 tRNA(glu) + 16 tRNA(gly) + 9 tRNA(his) + 20 tRNA(ile) + 59 tRNA(leu) + 26 tRNA(lys) + 14 tRNA(met) + 25 tRNA(phe) + 16 tRNA(pro) + 30 tRNA(ser) + 29 tRNA(thr) + 3 tRNA(trp) + 9 tRNA(tyr) + 24 tRNA(val) | cytosol | - | SERPINA3 | - Closed in the default model.
MAR05153 | 1254 ATP + 24 glycyl-tRNA(gly) + 1255 H2O + 26 L-alanyl-tRNA(ala) + 7 L-arginyl-tRNA(arg) + 19 L-asparaginyl-tRNA(asn) + 24 L-aspartyl-tRNA(asp) + 3 L-cysteinyl-tRNA(cys) + 18 L-glutaminyl-tRNA(gln) + 32 L-glutamyl-tRNA(glu) + 13 L-histidyl-tRNA(his) + 20 L-isoleucyl-tRNA(ile) + 51 L-leucyl-tRNA(leu) + 34 L-lysyl-tRNA(lys) + 10 L-methionyl-tRNA(met) + 27 L-phenylalanyl-tRNA(phe) + 19 L-prolyl-tRNA(pro) + 25 L-seryl-tRNA(ser) + 30 L-threonyl-tRNA(thr) + 3 L-tryptophanyl-tRNA(trp) + 6 L-tyrosyl-tRNA(tyr) + 27 L-valyl-tRNA(val) => 1254 ADP + antitrypsin + 1657 H+ + 1254 Pi + 26 tRNA(ala) + 7 tRNA(arg) + 19 tRNA(asn) + 24 tRNA(asp) + 3 tRNA(cys) + 18 tRNA(gln) + 32 tRNA(glu) + 24 tRNA(gly) + 13 tRNA(his) + 20 tRNA(ile) + 51 tRNA(leu) + 34 tRNA(lys) + 10 tRNA(met) + 27 tRNA(phe) + 19 tRNA(pro) + 25 tRNA(ser) + 30 tRNA(thr) + 3 tRNA(trp) + 6 tRNA(tyr) + 27 tRNA(val) | cytosol | - | SERPINA1 | - Closed in the default model.
MAR05154 | 13683 ATP + 207 glycyl-tRNA(gly) + 13684 H2O + 275 L-alanyl-tRNA(ala) + 150 L-arginyl-tRNA(arg) + 247 L-asparaginyl-tRNA(asn) + 233 L-aspartyl-tRNA(asp) + 25 L-cysteinyl-tRNA(cys) + 230 L-glutaminyl-tRNA(gln) + 298 L-glutamyl-tRNA(glu) + 115 L-histidyl-tRNA(his) + 285 L-isoleucyl-tRNA(ile) + 533 L-leucyl-tRNA(leu) + 357 L-lysyl-tRNA(lys) + 79 L-methionyl-tRNA(met) + 224 L-phenylalanyl-tRNA(phe) + 171 L-prolyl-tRNA(pro) + 392 L-seryl-tRNA(ser) + 300 L-threonyl-tRNA(thr) + 37 L-tryptophanyl-tRNA(trp) + 151 L-tyrosyl-tRNA(tyr) + 252 L-valyl-tRNA(val) => 13683 ADP + apoB100 + 18220 H+ + 13683 Pi + 275 tRNA(ala) + 150 tRNA(arg) + 247 tRNA(asn) + 233 tRNA(asp) + 25 tRNA(cys) + 230 tRNA(gln) + 298 tRNA(glu) + 207 tRNA(gly) + 115 tRNA(his) + 285 tRNA(ile) + 533 tRNA(leu) + 357 tRNA(lys) + 79 tRNA(met) + 224 tRNA(phe) + 171 tRNA(pro) + 392 tRNA(ser) + 300 tRNA(thr) + 37 tRNA(trp) + 151 tRNA(tyr) + 252 tRNA(val) | cytosol | - | APOB | - Closed in the default model.
MAR05155 | 372 ATP + 6 glycyl-tRNA(gly) + 373 H2O + 11 L-alanyl-tRNA(ala) + 9 L-arginyl-tRNA(arg) + L-asparaginyl-tRNA(asn) + 8 L-aspartyl-tRNA(asp) + 2 L-cysteinyl-tRNA(cys) + 7 L-glutaminyl-tRNA(gln) + 5 L-glutamyl-tRNA(glu) + L-histidyl-tRNA(his) + 4 L-isoleucyl-tRNA(ile) + 20 L-leucyl-tRNA(leu) + 4 L-lysyl-tRNA(lys) + 5 L-methionyl-tRNA(met) + 3 L-phenylalanyl-tRNA(phe) + 9 L-prolyl-tRNA(pro) + 8 L-seryl-tRNA(ser) + 6 L-threonyl-tRNA(thr) + 4 L-tyrosyl-tRNA(tyr) + 11 L-valyl-tRNA(val) => 372 ADP + apo-[ACP] + 496 H+ + 372 Pi + 11 tRNA(ala) + 9 tRNA(arg) + tRNA(asn) + 8 tRNA(asp) + 2 tRNA(cys) + 7 tRNA(gln) + 5 tRNA(glu) + 6 tRNA(gly) + tRNA(his) + 4 tRNA(ile) + 20 tRNA(leu) + 4 tRNA(lys) + 5 tRNA(met) + 3 tRNA(phe) + 9 tRNA(pro) + 8 tRNA(ser) + 6 tRNA(thr) + 4 tRNA(tyr) + 11 tRNA(val) | cytosol | - | - | - Closed in the default model.
MAR05156 | 261 ATP + 3 glycyl-tRNA(gly) + 262 H2O + 3 L-alanyl-tRNA(ala) + L-arginyl-tRNA(arg) + L-asparaginyl-tRNA(asn) + 13 L-aspartyl-tRNA(asp) + L-cysteinyl-tRNA(cys) + 3 L-glutaminyl-tRNA(gln) + 9 L-glutamyl-tRNA(glu) + L-histidyl-tRNA(his) + 8 L-isoleucyl-tRNA(ile) + 10 L-leucyl-tRNA(leu) + 7 L-lysyl-tRNA(lys) + 5 L-methionyl-tRNA(met) + 3 L-phenylalanyl-tRNA(phe) + 5 L-prolyl-tRNA(pro) + 3 L-seryl-tRNA(ser) + L-threonyl-tRNA(thr) + 4 L-tyrosyl-tRNA(tyr) + 6 L-valyl-tRNA(val) => 261 ADP + 334 H+ + mitoApo-[ACP] + 261 Pi + 3 tRNA(ala) + tRNA(arg) + tRNA(asn) + 13 tRNA(asp) + tRNA(cys) + 3 tRNA(gln) + 9 tRNA(glu) + 3 tRNA(gly) + tRNA(his) + 8 tRNA(ile) + 10 tRNA(leu) + 7 tRNA(lys) + 5 tRNA(met) + 3 tRNA(phe) + 5 tRNA(pro) + 3 tRNA(ser) + tRNA(thr) + 4 tRNA(tyr) + 6 tRNA(val) | cytosol | - | - | - Closed in the default model.
MAR05157 | 249 ATP + 3 glycyl-tRNA(gly) + 250 H2O + 5 L-alanyl-tRNA(ala) + 4 L-arginyl-tRNA(arg) + L-asparaginyl-tRNA(asn) + 4 L-aspartyl-tRNA(asp) + 3 L-glutaminyl-tRNA(gln) + 8 L-glutamyl-tRNA(glu) + 4 L-isoleucyl-tRNA(ile) + 12 L-leucyl-tRNA(leu) + 9 L-lysyl-tRNA(lys) + 2 L-methionyl-tRNA(met) + 4 L-phenylalanyl-tRNA(phe) + 4 L-prolyl-tRNA(pro) + 9 L-seryl-tRNA(ser) + 3 L-threonyl-tRNA(thr) + L-tryptophanyl-tRNA(trp) + 7 L-valyl-tRNA(val) => 249 ADP + apoC1 + 333 H+ + 249 Pi + 5 tRNA(ala) + 4 tRNA(arg) + tRNA(asn) + 4 tRNA(asp) + 3 tRNA(gln) + 8 tRNA(glu) + 3 tRNA(gly) + 4 tRNA(ile) + 12 tRNA(leu) + 9 tRNA(lys) + 2 tRNA(met) + 4 tRNA(phe) + 4 tRNA(pro) + 9 tRNA(ser) + 3 tRNA(thr) + tRNA(trp) + 7 tRNA(val) | cytosol | - | APOC1 | - Closed in the default model.
MAR05158 | 303 ATP + 5 glycyl-tRNA(gly) + 304 H2O + 7 L-alanyl-tRNA(ala) + 2 L-arginyl-tRNA(arg) + L-asparaginyl-tRNA(asn) + 4 L-aspartyl-tRNA(asp) + 8 L-glutaminyl-tRNA(gln) + 8 L-glutamyl-tRNA(glu) + L-isoleucyl-tRNA(ile) + 15 L-leucyl-tRNA(leu) + 6 L-lysyl-tRNA(lys) + 3 L-methionyl-tRNA(met) + 4 L-phenylalanyl-tRNA(phe) + 5 L-prolyl-tRNA(pro) + 9 L-seryl-tRNA(ser) + 10 L-threonyl-tRNA(thr) + L-tryptophanyl-tRNA(trp) + 5 L-tyrosyl-tRNA(tyr) + 7 L-valyl-tRNA(val) => 303 ADP + apoC2 + 400 H+ + 303 Pi + 7 tRNA(ala) + 2 tRNA(arg) + tRNA(asn) + 4 tRNA(asp) + 8 tRNA(gln) + 8 tRNA(glu) + 5 tRNA(gly) + tRNA(ile) + 15 tRNA(leu) + 6 tRNA(lys) + 3 tRNA(met) + 4 tRNA(phe) + 5 tRNA(pro) + 9 tRNA(ser) + 10 tRNA(thr) + tRNA(trp) + 5 tRNA(tyr) + 7 tRNA(val) | cytosol | - | APOC2 | - Closed in the default model.
MAR05159 | 297 ATP + 3 glycyl-tRNA(gly) + 298 H2O + 15 L-alanyl-tRNA(ala) + 4 L-arginyl-tRNA(arg) + 7 L-aspartyl-tRNA(asp) + 6 L-glutaminyl-tRNA(gln) + 5 L-glutamyl-tRNA(glu) + L-histidyl-tRNA(his) + 11 L-leucyl-tRNA(leu) + 6 L-lysyl-tRNA(lys) + 3 L-methionyl-tRNA(met) + 4 L-phenylalanyl-tRNA(phe) + 3 L-prolyl-tRNA(pro) + 12 L-seryl-tRNA(ser) + 5 L-threonyl-tRNA(thr) + 3 L-tryptophanyl-tRNA(trp) + 2 L-tyrosyl-tRNA(tyr) + 9 L-valyl-tRNA(val) => 297 ADP + apoC3 + 394 H+ + 297 Pi + 15 tRNA(ala) + 4 tRNA(arg) + 7 tRNA(asp) + 6 tRNA(gln) + 5 tRNA(glu) + 3 tRNA(gly) + tRNA(his) + 11 tRNA(leu) + 6 tRNA(lys) + 3 tRNA(met) + 4 tRNA(phe) + 3 tRNA(pro) + 12 tRNA(ser) + 5 tRNA(thr) + 3 tRNA(trp) + 2 tRNA(tyr) + 9 tRNA(val) | cytosol | - | APOC3 | - Closed in the default model.
MAR05160 | 8022 ATP + 262 glycyl-tRNA(gly) + 8023 H2O + 134 L-alanyl-tRNA(ala) + 134 L-arginyl-tRNA(arg) + 138 L-asparaginyl-tRNA(asn) + 176 L-aspartyl-tRNA(asp) + 48 L-cysteinyl-tRNA(cys) + 110 L-glutaminyl-tRNA(gln) + 186 L-glutamyl-tRNA(glu) + 62 L-histidyl-tRNA(his) + 104 L-isoleucyl-tRNA(ile) + 166 L-leucyl-tRNA(leu) + 154 L-lysyl-tRNA(lys) + 48 L-methionyl-tRNA(met) + 98 L-phenylalanyl-tRNA(phe) + 114 L-prolyl-tRNA(pro) + 278 L-seryl-tRNA(ser) + 182 L-threonyl-tRNA(thr) + 60 L-tryptophanyl-tRNA(trp) + 98 L-tyrosyl-tRNA(tyr) + 122 L-valyl-tRNA(val) => 8022 ADP + fibrinogen + 10622 H+ + 8022 Pi + 134 tRNA(ala) + 134 tRNA(arg) + 138 tRNA(asn) + 176 tRNA(asp) + 48 tRNA(cys) + 110 tRNA(gln) + 186 tRNA(glu) + 262 tRNA(gly) + 62 tRNA(his) + 104 tRNA(ile) + 166 tRNA(leu) + 154 tRNA(lys) + 48 tRNA(met) + 98 tRNA(phe) + 114 tRNA(pro) + 278 tRNA(ser) + 182 tRNA(thr) + 60 tRNA(trp) + 98 tRNA(tyr) + 122 tRNA(val) | cytosol | - | FGA | - Closed in the default model.
MAR05161 | 1218 ATP + 31 glycyl-tRNA(gly) + 1219 H2O + 30 L-alanyl-tRNA(ala) + 9 L-arginyl-tRNA(arg) + 21 L-asparaginyl-tRNA(asn) + 25 L-aspartyl-tRNA(asp) + 12 L-cysteinyl-tRNA(cys) + 17 L-glutaminyl-tRNA(gln) + 25 L-glutamyl-tRNA(glu) + 13 L-histidyl-tRNA(his) + 18 L-isoleucyl-tRNA(ile) + 31 L-leucyl-tRNA(leu) + 35 L-lysyl-tRNA(lys) + 5 L-methionyl-tRNA(met) + 8 L-phenylalanyl-tRNA(phe) + 21 L-prolyl-tRNA(pro) + 18 L-seryl-tRNA(ser) + 22 L-threonyl-tRNA(thr) + 8 L-tryptophanyl-tRNA(trp) + 21 L-tyrosyl-tRNA(tyr) + 36 L-valyl-tRNA(val) => 1218 ADP + 1618 H+ + haptoglobin + 1218 Pi + 30 tRNA(ala) + 9 tRNA(arg) + 21 tRNA(asn) + 25 tRNA(asp) + 12 tRNA(cys) + 17 tRNA(gln) + 25 tRNA(glu) + 31 tRNA(gly) + 13 tRNA(his) + 18 tRNA(ile) + 31 tRNA(leu) + 35 tRNA(lys) + 5 tRNA(met) + 8 tRNA(phe) + 21 tRNA(pro) + 18 tRNA(ser) + 22 tRNA(thr) + 8 tRNA(trp) + 21 tRNA(tyr) + 36 tRNA(val) | cytosol | - | - | - Closed in the default model.
MAR05162 | 2430 ATP + 62 glycyl-tRNA(gly) + 2431 H2O + 37 L-alanyl-tRNA(ala) + 42 L-arginyl-tRNA(arg) + 40 L-asparaginyl-tRNA(asn) + 36 L-aspartyl-tRNA(asp) + 48 L-cysteinyl-tRNA(cys) + 31 L-glutaminyl-tRNA(gln) + 56 L-glutamyl-tRNA(glu) + 24 L-histidyl-tRNA(his) + 22 L-isoleucyl-tRNA(ile) + 48 L-leucyl-tRNA(leu) + 49 L-lysyl-tRNA(lys) + 11 L-methionyl-tRNA(met) + 21 L-phenylalanyl-tRNA(phe) + 69 L-prolyl-tRNA(pro) + 56 L-seryl-tRNA(ser) + 61 L-threonyl-tRNA(thr) + 19 L-tryptophanyl-tRNA(trp) + 30 L-tyrosyl-tRNA(tyr) + 48 L-valyl-tRNA(val) => 2430 ADP + 3239 H+ + 2430 Pi + plasminogen + 37 tRNA(ala) + 42 tRNA(arg) + 40 tRNA(asn) + 36 tRNA(asp) + 48 tRNA(cys) + 31 tRNA(gln) + 56 tRNA(glu) + 62 tRNA(gly) + 24 tRNA(his) + 22 tRNA(ile) + 48 tRNA(leu) + 49 tRNA(lys) + 11 tRNA(met) + 21 tRNA(phe) + 69 tRNA(pro) + 56 tRNA(ser) + 61 tRNA(thr) + 19 tRNA(trp) + 30 tRNA(tyr) + 48 tRNA(val) | cytosol | - | PLG | - Closed in the default model.
MAR05163 | 1866 ATP + 49 glycyl-tRNA(gly) + 1867 H2O + 42 L-alanyl-tRNA(ala) + 44 L-arginyl-tRNA(arg) + 25 L-asparaginyl-tRNA(asn) + 35 L-aspartyl-tRNA(asp) + 26 L-cysteinyl-tRNA(cys) + 26 L-glutaminyl-tRNA(gln) + 51 L-glutamyl-tRNA(glu) + 13 L-histidyl-tRNA(his) + 22 L-isoleucyl-tRNA(ile) + 51 L-leucyl-tRNA(leu) + 29 L-lysyl-tRNA(lys) + 9 L-methionyl-tRNA(met) + 21 L-phenylalanyl-tRNA(phe) + 33 L-prolyl-tRNA(pro) + 38 L-seryl-tRNA(ser) + 36 L-threonyl-tRNA(thr) + 14 L-tryptophanyl-tRNA(trp) + 21 L-tyrosyl-tRNA(tyr) + 37 L-valyl-tRNA(val) => 1866 ADP + 2475 H+ + 1866 Pi + prothrombin + 42 tRNA(ala) + 44 tRNA(arg) + 25 tRNA(asn) + 35 tRNA(asp) + 26 tRNA(cys) + 26 tRNA(gln) + 51 tRNA(glu) + 49 tRNA(gly) + 13 tRNA(his) + 22 tRNA(ile) + 51 tRNA(leu) + 29 tRNA(lys) + 9 tRNA(met) + 21 tRNA(phe) + 33 tRNA(pro) + 38 tRNA(ser) + 36 tRNA(thr) + 14 tRNA(trp) + 21 tRNA(tyr) + 37 tRNA(val) | cytosol | - | F2 | - Closed in the default model.
MAR05164 | 2094 ATP + 52 glycyl-tRNA(gly) + 2095 H2O + 61 L-alanyl-tRNA(ala) + 27 L-arginyl-tRNA(arg) + 34 L-asparaginyl-tRNA(asn) + 45 L-aspartyl-tRNA(asp) + 40 L-cysteinyl-tRNA(cys) + 17 L-glutaminyl-tRNA(gln) + 42 L-glutamyl-tRNA(glu) + 19 L-histidyl-tRNA(his) + 15 L-isoleucyl-tRNA(ile) + 65 L-leucyl-tRNA(leu) + 58 L-lysyl-tRNA(lys) + 10 L-methionyl-tRNA(met) + 28 L-phenylalanyl-tRNA(phe) + 32 L-prolyl-tRNA(pro) + 41 L-seryl-tRNA(ser) + 30 L-threonyl-tRNA(thr) + 8 L-tryptophanyl-tRNA(trp) + 26 L-tyrosyl-tRNA(tyr) + 48 L-valyl-tRNA(val) => MAM00186c + 2094 ADP + 2790 H+ + 2094 Pi + 61 tRNA(ala) + 27 tRNA(arg) + 34 tRNA(asn) + 45 tRNA(asp) + 40 tRNA(cys) + 17 tRNA(gln) + 42 tRNA(glu) + 52 tRNA(gly) + 19 tRNA(his) + 15 tRNA(ile) + 65 tRNA(leu) + 58 tRNA(lys) + 10 tRNA(met) + 28 tRNA(phe) + 32 tRNA(pro) + 41 tRNA(ser) + 30 tRNA(thr) + 8 tRNA(trp) + 26 tRNA(tyr) + 48 tRNA(val) | cytosol | - | TFRC | - Closed in the default model.
MAR05165 | 951 ATP + 18 glycyl-tRNA(gly) + 952 H2O + 39 L-alanyl-tRNA(ala) + 34 L-arginyl-tRNA(arg) + L-asparaginyl-tRNA(asn) + 11 L-aspartyl-tRNA(asp) + 2 L-cysteinyl-tRNA(cys) + 32 L-glutaminyl-tRNA(gln) + 40 L-glutamyl-tRNA(glu) + 2 L-histidyl-tRNA(his) + 2 L-isoleucyl-tRNA(ile) + 41 L-leucyl-tRNA(leu) + 13 L-lysyl-tRNA(lys) + 8 L-methionyl-tRNA(met) + 4 L-phenylalanyl-tRNA(phe) + 8 L-prolyl-tRNA(pro) + 14 L-seryl-tRNA(ser) + 12 L-threonyl-tRNA(thr) + 8 L-tryptophanyl-tRNA(trp) + 4 L-tyrosyl-tRNA(tyr) + 24 L-valyl-tRNA(val) => 951 ADP + apoE + 1264 H+ + 951 Pi + 39 tRNA(ala) + 34 tRNA(arg) + tRNA(asn) + 11 tRNA(asp) + 2 tRNA(cys) + 32 tRNA(gln) + 40 tRNA(glu) + 18 tRNA(gly) + 2 tRNA(his) + 2 tRNA(ile) + 41 tRNA(leu) + 13 tRNA(lys) + 8 tRNA(met) + 4 tRNA(phe) + 8 tRNA(pro) + 14 tRNA(ser) + 12 tRNA(thr) + 8 tRNA(trp) + 4 tRNA(tyr) + 24 tRNA(val) | cytosol | - | APOE | -
MAR05166 | 801 ATP + 11 glycyl-tRNA(gly) + 802 H2O + 23 L-alanyl-tRNA(ala) + 17 L-arginyl-tRNA(arg) + 5 L-asparaginyl-tRNA(asn) + 16 L-aspartyl-tRNA(asp) + 19 L-glutaminyl-tRNA(gln) + 30 L-glutamyl-tRNA(glu) + 6 L-histidyl-tRNA(his) + 41 L-leucyl-tRNA(leu) + 22 L-lysyl-tRNA(lys) + 4 L-methionyl-tRNA(met) + 8 L-phenylalanyl-tRNA(phe) + 10 L-prolyl-tRNA(pro) + 16 L-seryl-tRNA(ser) + 12 L-threonyl-tRNA(thr) + 5 L-tryptophanyl-tRNA(trp) + 7 L-tyrosyl-tRNA(tyr) + 15 L-valyl-tRNA(val) => 801 ADP + apoA1 + 1061 H+ + 801 Pi + 23 tRNA(ala) + 17 tRNA(arg) + 5 tRNA(asn) + 16 tRNA(asp) + 19 tRNA(gln) + 30 tRNA(glu) + 11 tRNA(gly) + 6 tRNA(his) + 41 tRNA(leu) + 22 tRNA(lys) + 4 tRNA(met) + 8 tRNA(phe) + 10 tRNA(pro) + 16 tRNA(ser) + 12 tRNA(thr) + 5 tRNA(trp) + 7 tRNA(tyr) + 15 tRNA(val) | cytosol | 3.4.24.19 | BMP1 | - Closed in the default model.
MAR05167 | 315 ATP + 5 glycyl-tRNA(gly) + 316 H2O + 8 L-alanyl-tRNA(ala) + 3 L-asparaginyl-tRNA(asn) + 7 L-aspartyl-tRNA(asp) + 5 L-cysteinyl-tRNA(cys) + 5 L-glutaminyl-tRNA(gln) + 10 L-glutamyl-tRNA(glu) + L-histidyl-tRNA(his) + 4 L-isoleucyl-tRNA(ile) + 6 L-leucyl-tRNA(leu) + 12 L-lysyl-tRNA(lys) + 3 L-methionyl-tRNA(met) + 9 L-phenylalanyl-tRNA(phe) + 3 L-prolyl-tRNA(pro) + 7 L-seryl-tRNA(ser) + 4 L-threonyl-tRNA(thr) + L-tryptophanyl-tRNA(trp) + L-tyrosyl-tRNA(tyr) + 11 L-valyl-tRNA(val) => 315 ADP + 415 H+ + 315 Pi + thioredoxin + 8 tRNA(ala) + 3 tRNA(asn) + 7 tRNA(asp) + 5 tRNA(cys) + 5 tRNA(gln) + 10 tRNA(glu) + 5 tRNA(gly) + tRNA(his) + 4 tRNA(ile) + 6 tRNA(leu) + 12 tRNA(lys) + 3 tRNA(met) + 9 tRNA(phe) + 3 tRNA(pro) + 7 tRNA(ser) + 4 tRNA(thr) + tRNA(trp) + tRNA(tyr) + 11 tRNA(val) | cytosol | - | - | 14702039, 15164053, 16097034, 1874447, 1998498, 2176490, 2785919, 3170595 Closed in the default model.
MAR05168 | 498 ATP + 10 glycyl-tRNA(gly) + 499 H2O + 11 L-alanyl-tRNA(ala) + 9 L-arginyl-tRNA(arg) + 4 L-asparaginyl-tRNA(asn) + 12 L-aspartyl-tRNA(asp) + 3 L-cysteinyl-tRNA(cys) + 10 L-glutaminyl-tRNA(gln) + 6 L-glutamyl-tRNA(glu) + 3 L-histidyl-tRNA(his) + 9 L-isoleucyl-tRNA(ile) + 15 L-leucyl-tRNA(leu) + 11 L-lysyl-tRNA(lys) + 4 L-methionyl-tRNA(met) + 6 L-phenylalanyl-tRNA(phe) + 12 L-prolyl-tRNA(pro) + 8 L-seryl-tRNA(ser) + 12 L-threonyl-tRNA(thr) + 2 L-tryptophanyl-tRNA(trp) + 2 L-tyrosyl-tRNA(tyr) + 17 L-valyl-tRNA(val) => 498 ADP + 666 H+ + mitothioredoxin + 498 Pi + 11 tRNA(ala) + 9 tRNA(arg) + 4 tRNA(asn) + 12 tRNA(asp) + 3 tRNA(cys) + 10 tRNA(gln) + 6 tRNA(glu) + 10 tRNA(gly) + 3 tRNA(his) + 9 tRNA(ile) + 15 tRNA(leu) + 11 tRNA(lys) + 4 tRNA(met) + 6 tRNA(phe) + 12 tRNA(pro) + 8 tRNA(ser) + 12 tRNA(thr) + 2 tRNA(trp) + 2 tRNA(tyr) + 17 tRNA(val) | cytosol | - | - | 10591208, 12032145, 12080052, 15461802, 15489334, 16195549 Closed in the default model.
MAR05169 | 855 ATP + 21 glycyl-tRNA(gly) + 856 H2O + 21 L-alanyl-tRNA(ala) + 20 L-arginyl-tRNA(arg) + 11 L-asparaginyl-tRNA(asn) + 10 L-aspartyl-tRNA(asp) + 5 L-cysteinyl-tRNA(cys) + 17 L-glutaminyl-tRNA(gln) + 22 L-glutamyl-tRNA(glu) + 6 L-histidyl-tRNA(his) + 10 L-isoleucyl-tRNA(ile) + 31 L-leucyl-tRNA(leu) + 19 L-lysyl-tRNA(lys) + 12 L-methionyl-tRNA(met) + 6 L-phenylalanyl-tRNA(phe) + 12 L-prolyl-tRNA(pro) + 20 L-seryl-tRNA(ser) + 12 L-threonyl-tRNA(thr) + 5 L-tryptophanyl-tRNA(trp) + 4 L-tyrosyl-tRNA(tyr) + 21 L-valyl-tRNA(val) => 855 ADP + 1147 H+ + 855 Pi + STAR + 21 tRNA(ala) + 20 tRNA(arg) + 11 tRNA(asn) + 10 tRNA(asp) + 5 tRNA(cys) + 17 tRNA(gln) + 22 tRNA(glu) + 21 tRNA(gly) + 6 tRNA(his) + 10 tRNA(ile) + 31 tRNA(leu) + 19 tRNA(lys) + 12 tRNA(met) + 6 tRNA(phe) + 12 tRNA(pro) + 20 tRNA(ser) + 12 tRNA(thr) + 5 tRNA(trp) + 4 tRNA(tyr) + 21 tRNA(val) | cytosol | - | - | - Closed in the default model.
MAR05170 | 579 ATP + 13 glycyl-tRNA(gly) + 580 H2O + 10 L-alanyl-tRNA(ala) + 4 L-arginyl-tRNA(arg) + 3 L-asparaginyl-tRNA(asn) + 9 L-aspartyl-tRNA(asp) + 8 L-cysteinyl-tRNA(cys) + 4 L-glutaminyl-tRNA(gln) + 11 L-glutamyl-tRNA(glu) + 3 L-histidyl-tRNA(his) + 12 L-isoleucyl-tRNA(ile) + 28 L-leucyl-tRNA(leu) + 11 L-lysyl-tRNA(lys) + 4 L-methionyl-tRNA(met) + 5 L-phenylalanyl-tRNA(phe) + 19 L-prolyl-tRNA(pro) + 20 L-seryl-tRNA(ser) + 10 L-threonyl-tRNA(thr) + 3 L-tryptophanyl-tRNA(trp) + 4 L-tyrosyl-tRNA(tyr) + 12 L-valyl-tRNA(val) => 579 ADP + GM2A + 767 H+ + 579 Pi + 10 tRNA(ala) + 4 tRNA(arg) + 3 tRNA(asn) + 9 tRNA(asp) + 8 tRNA(cys) + 4 tRNA(gln) + 11 tRNA(glu) + 13 tRNA(gly) + 3 tRNA(his) + 12 tRNA(ile) + 28 tRNA(leu) + 11 tRNA(lys) + 4 tRNA(met) + 5 tRNA(phe) + 19 tRNA(pro) + 20 tRNA(ser) + 10 tRNA(thr) + 3 tRNA(trp) + 4 tRNA(tyr) + 12 tRNA(val) | cytosol | - | - | - Closed in the default model.
MAR05171 | 975 ATP + 28 glycyl-tRNA(gly) + 976 H2O + 38 L-alanyl-tRNA(ala) + 23 L-arginyl-tRNA(arg) + 5 L-asparaginyl-tRNA(asn) + 14 L-aspartyl-tRNA(asp) + 6 L-cysteinyl-tRNA(cys) + 7 L-glutaminyl-tRNA(gln) + 15 L-glutamyl-tRNA(glu) + 10 L-histidyl-tRNA(his) + 6 L-isoleucyl-tRNA(ile) + 37 L-leucyl-tRNA(leu) + 14 L-lysyl-tRNA(lys) + 14 L-methionyl-tRNA(met) + 10 L-phenylalanyl-tRNA(phe) + 26 L-prolyl-tRNA(pro) + 25 L-seryl-tRNA(ser) + 10 L-threonyl-tRNA(thr) + 3 L-tryptophanyl-tRNA(trp) + 14 L-tyrosyl-tRNA(tyr) + 20 L-valyl-tRNA(val) => 975 ADP + apocytochrome-C + 1308 H+ + 975 Pi + 38 tRNA(ala) + 23 tRNA(arg) + 5 tRNA(asn) + 14 tRNA(asp) + 6 tRNA(cys) + 7 tRNA(gln) + 15 tRNA(glu) + 28 tRNA(gly) + 10 tRNA(his) + 6 tRNA(ile) + 37 tRNA(leu) + 14 tRNA(lys) + 14 tRNA(met) + 10 tRNA(phe) + 26 tRNA(pro) + 25 tRNA(ser) + 10 tRNA(thr) + 3 tRNA(trp) + 14 tRNA(tyr) + 20 tRNA(val) | cytosol | - | - | - Closed in the default model.
MAR05172 | 1050 ATP + 18 glycyl-tRNA(gly) + 1051 H2O + 22 L-alanyl-tRNA(ala) + 12 L-arginyl-tRNA(arg) + 12 L-asparaginyl-tRNA(asn) + 26 L-aspartyl-tRNA(asp) + 6 L-cysteinyl-tRNA(cys) + 14 L-glutaminyl-tRNA(gln) + 15 L-glutamyl-tRNA(glu) + 9 L-histidyl-tRNA(his) + 12 L-isoleucyl-tRNA(ile) + 39 L-leucyl-tRNA(leu) + 18 L-lysyl-tRNA(lys) + 8 L-methionyl-tRNA(met) + 20 L-phenylalanyl-tRNA(phe) + 15 L-prolyl-tRNA(pro) + 31 L-seryl-tRNA(ser) + 25 L-threonyl-tRNA(thr) + 7 L-tryptophanyl-tRNA(trp) + 13 L-tyrosyl-tRNA(tyr) + 28 L-valyl-tRNA(val) => 1050 ADP + glycogenin + 1389 H+ + 1050 Pi + 22 tRNA(ala) + 12 tRNA(arg) + 12 tRNA(asn) + 26 tRNA(asp) + 6 tRNA(cys) + 14 tRNA(gln) + 15 tRNA(glu) + 18 tRNA(gly) + 9 tRNA(his) + 12 tRNA(ile) + 39 tRNA(leu) + 18 tRNA(lys) + 8 tRNA(met) + 20 tRNA(phe) + 15 tRNA(pro) + 31 tRNA(ser) + 25 tRNA(thr) + 7 tRNA(trp) + 13 tRNA(tyr) + 28 tRNA(val) | cytosol | - | - | 10395894, 10721716, 15489334, 8602861, 8661012 Closed in the default model.
MAR05174 | 1425 ATP + 32 glycyl-tRNA(gly) + 1426 H2O + 34 L-alanyl-tRNA(ala) + 22 L-arginyl-tRNA(arg) + 20 L-asparaginyl-tRNA(asn) + 22 L-aspartyl-tRNA(asp) + 10 L-cysteinyl-tRNA(cys) + 13 L-glutaminyl-tRNA(gln) + 31 L-glutamyl-tRNA(glu) + 16 L-histidyl-tRNA(his) + 25 L-isoleucyl-tRNA(ile) + 38 L-leucyl-tRNA(leu) + 35 L-lysyl-tRNA(lys) + 7 L-methionyl-tRNA(met) + 21 L-phenylalanyl-tRNA(phe) + 20 L-prolyl-tRNA(pro) + 43 L-seryl-tRNA(ser) + 25 L-threonyl-tRNA(thr) + 9 L-tryptophanyl-tRNA(trp) + 17 L-tyrosyl-tRNA(tyr) + 35 L-valyl-tRNA(val) => 1425 ADP + 1904 H+ + LPL + 1425 Pi + 34 tRNA(ala) + 22 tRNA(arg) + 20 tRNA(asn) + 22 tRNA(asp) + 10 tRNA(cys) + 13 tRNA(gln) + 31 tRNA(glu) + 32 tRNA(gly) + 16 tRNA(his) + 25 tRNA(ile) + 38 tRNA(leu) + 35 tRNA(lys) + 7 tRNA(met) + 21 tRNA(phe) + 20 tRNA(pro) + 43 tRNA(ser) + 25 tRNA(thr) + 9 tRNA(trp) + 17 tRNA(tyr) + 35 tRNA(val) | cytosol | - | - | - Closed in the default model.
PROTEIN_BS | 0.6 alanine + 0.377 arginine + 0.2881 asparagine + 0.359 aspartate + 0.145 cysteine + 0.386 glutamate + 0.322 glutamine + 0.538 glycine + 0.143 histidine + 0.324 isoleucine + 0.564 leucine + 0.57 lysine + 0.138 methionine + 0.219 phenylalanine + 0.313 proline + 0.43 serine + 0.386 threonine + 0.044 tryptophan + 0.182 tyrosine + 0.416 valine => [protein] | cytosol | - | - | - Closed in the default model.